Cardiolipin Biosynthesis CL(i-15:0/18:0/i-22:0/24:0) (SMP0240484, PW242234)

Organism: Homo sapiens
Category: Metabolite Pathway / Metabolic

Description:
Cardiolipin (CL) is an important component of the inner mitochondrial membrane where it constitutes about 20% of the total lipid composition. It is essential for the optimal function of numerous enzymes that are involved in mitochondrial energy metabolism (Wikipedia). Cardiolipin biosynthesis occurs mainly in the mitochondria, but there also exists an alternative synthesis route for CDP-diacylglycerol that takes place in the endoplasmic reticulum. This second route may supplement this pathway. All membrane-localized enzymes are coloured dark green in the image. First, dihydroxyacetone phosphate (or glycerone phosphate) from glycolysis is used by the cytosolic enzyme glycerol-3-phosphate dehydrogenase [NAD(+)] to synthesize sn-glycerol 3-phosphate. Second, the mitochondrial outer membrane enzyme glycerol-3-phosphate acyltransferase esterifies an acyl-group to the sn-1 position of sn-glycerol 3-phosphate to form 1-acyl-sn-glycerol 3-phosphate (lysophosphatidic acid or LPA). Third, the enzyme 1-acyl-sn-glycerol-3-phosphate acyltransferase converts LPA into phosphatidic acid (PA or 1,2-diacyl-sn-glycerol 3-phosphate) by esterifying an acyl-group to the sn-2 position of the glycerol backbone. PA is then transferred to the inner mitochondrial membrane to continue cardiolipin synthesis. Fourth, magnesium-dependent phosphatidate cytidylyltransferase catalyzes the conversion of PA into CDP-diacylglycerol. Fifth, CDP-diacylglycerol--glycerol-3-phosphate 3-phosphatidyltransferase synthesizes phosphatidylglycerophosphate (PGP). Sixth, phosphatidylglycerophosphatase and protein-tyrosine phosphatase dephosphorylates PGP to form phosphatidylglycerol (PG). Last, cardiolipin synthase catalyzes the synthesis of cardiolipin by transferring a phosphatidyl group from a second CDP-diacylglycerol to PG. It requires a divalent metal cation cofactor.

Reactions among these elements:
1. Dihydroxyacetone phosphate + NADH => Glycerol 3-phosphate + NAD; catalyst: Glycerol-3-phosphate dehydrogenase [NAD(+)], cytoplasmic (GPD1)
2. Isopentadecanoyl-CoA + Glycerol 3-phosphate => Coenzyme A + LysoPA(i-15:0/0:0); catalyst: Glycerol-3-phosphate acyltransferase

Proteins:
Glycerol-3-phosphate dehydrogenase [NAD(+)], cytoplasmic (GPD1, P21695); 1-Acyl-sn-glycerol-3-phosphate acyltransferase epsilon (AGPAT5, Q9NUQ2); Phosphatidate cytidylyltransferase 2 (CDS2, O95674); CDP-diacylglycerol--glycerol-3-phosphate 3-phosphatidyltransferase, mitochondrial (PGS1, Q32NB8); Phosphatidylglycerophosphatase and protein-tyrosine phosphatase 1 (PTPMT1, Q8WUK0); Cardiolipin synthase (CRLS1, Q9UJA2); Glycerol-3-phosphate acyltransferase

Genes in the diagram:
GPAM

Metabolites:
Coenzyme A; Cytidine monophosphate; Cytidine triphosphate; Dihydroxyacetone phosphate; Glycerol 3-phosphate; Hydrogen Ion; Isopentadecanoyl-CoA; LysoPA(i-15:0/0:0); NAD; NADH; PA(i-15:0/18:0); PG(16:0/16:0); Phosphate; Pyrophosphate; Stearoyl-CoA; Water

References:
PMID 16678169, PMID 21173190, PMID 22409430, PMID 16460752, PMID 24549054, PMID 7772607, PMID 14702039, PMID 17974005